Fatty acid synthesis in Enterococcus faecalis B3119
Subsystem of AGORA2 Enterococcus faecalis B3119, a genome-scale metabolic model of Enterococcus faecalis B3119, version 2.01. It holds 109 reactions and 6 genes.

1. 2-methylpropionyl-ACPmalonyl-[acyl-carrier-protein] C-acyltransferase (decarboxylating) (3OAS2M3), EC 2.3.1.41
   2-methylpropionyl-ACP,isobutyryl-ACP + H+ + Malonyl-[acyl-carrier protein] => 4-methyl-3-oxo-pentanoyl-ACP + acyl carrier protein + CO2  (cytosol)
   Genes: SOW_RS16755 and (SOW_RS19525 or SOW_RS16730)

2. 4-methyl-3-oxo-pentanoyl-ACPNADP+ oxidoreductase (3OAR4M5), EC 1.1.1.100
   4-methyl-3-oxo-pentanoyl-ACP + H+ + NADPH <=> 4-methyl-3-hydroxy-pentanoyl-ACP + NADP+  (cytosol)
   Genes: SOW_RS16735

3. 3-methylbutanoyl-ACPmalonyl-[acyl-carrier-protein] C-acyltransferase (decarboxylating) (3OAS3M4), EC 2.3.1.41
   3-methylbutanoyl-ACP,isovaleryl-ACP + H+ + Malonyl-[acyl-carrier protein] => 5-methyl-3-oxo-hexanoyl-ACP + acyl carrier protein + CO2  (cytosol)
   Genes: SOW_RS16755 and (SOW_RS16730 or SOW_RS19525)

4. 5-methyl-3-oxo-hexanoyl-ACPNADP+ oxidoreductase (3OAR5M6), EC 1.1.1.100
   5-methyl-3-oxo-hexanoyl-ACP + H+ + NADPH <=> 5-methyl-3-hydroxy-hexanoyl-ACP + NADP+  (cytosol)
   Genes: SOW_RS16735

5. 5-methyl-3-hydroxy-hexanoyl-ACP hydro-lyase (3HAD5M6), EC 4.2.1.59
   5-methyl-3-hydroxy-hexanoyl-ACP => 5-methyl-trans-hex-2-enoyl-ACP + H2O  (cytosol)

6. 5-methyl-trans-hex-2-enoyl-ACPNAD+ oxidoreductase (A-specific) (EAR5M6x), EC 1.3.1.9
   5-methyl-trans-hex-2-enoyl-ACP + H+ + NADH => 5-methyl-hexanoyl-ACP + NAD+  (cytosol)
   Genes: SOW_RS19520

7. 5-methyl-hexanoyl-ACPmalonyl-[acyl-carrier-protein] C-acyltransferase (decarboxylating) (3OAS5M6), EC 2.3.1.41
   5-methyl-hexanoyl-ACP + H+ + Malonyl-[acyl-carrier protein] => 7-methyl-3-oxo-octanoyl-ACP + acyl carrier protein + CO2  (cytosol)
   Genes: SOW_RS16755 and (SOW_RS19525 or SOW_RS16730)

8. 7-methyl-3-oxo-octanoyl-ACPNADP+ oxidoreductase (3OAR7M8), EC 1.1.1.100
   7-methyl-3-oxo-octanoyl-ACP + H+ + NADPH <=> 7-methyl-3-hydroxy-octanoyl-ACP + NADP+  (cytosol)
   Genes: SOW_RS16735

9. 7-methyl-3-hydroxy-octanoyl-ACP hydro-lyase (3HAD7M8), EC 4.2.1.59
   7-methyl-3-hydroxy-octanoyl-ACP => 7-methyl-trans-oct-2-enoyl-ACP + H2O  (cytosol)

10. 7-methyl-trans-oct-2-enoyl-ACPNAD+ oxidoreductase (A-specific) (EAR7M8x), EC 1.3.1.9
   7-methyl-trans-oct-2-enoyl-ACP + H+ + NADH => 7-methyl-octanoyl-ACP + NAD+  (cytosol)
   Genes: SOW_RS19520

11. 7-methyl-octanoyl-ACPmalonyl-[acyl-carrier-protein] C-acyltransferase (decarboxylating) (3OAS7M8), EC 2.3.1.41
   7-methyl-octanoyl-ACP + H+ + Malonyl-[acyl-carrier protein] => 9-methyl-3-oxo-decanoyl-ACP + acyl carrier protein + CO2  (cytosol)
   Genes: (SOW_RS19525 or SOW_RS16730) and SOW_RS16755

12. 9-methyl-3-oxo-decanoyl-ACPNADP+ oxidoreductase (3OAR9M10), EC 1.1.1.100
   9-methyl-3-oxo-decanoyl-ACP + H+ + NADPH <=> 9-methyl-3-hydroxy-decanoyl-ACP + NADP+  (cytosol)
   Genes: SOW_RS16735

13. 9-methyl-3-hydroxy-decanoyl-ACP hydro-lyase (3HAD9M10), EC 4.2.1.59
   9-methyl-3-hydroxy-decanoyl-ACP => 9-methyl-trans-dec-2-enoyl-ACP + H2O  (cytosol)

14. 9-methyl-trans-dec-2-enoyl-ACPNAD+ oxidoreductase (A-specific) (EAR9M10x), EC 1.3.1.9
   9-methyl-trans-dec-2-enoyl-ACP + H+ + NADH => 9-methyl-decanoyl-ACP + NAD+  (cytosol)
   Genes: SOW_RS19520

15. 9-methyl-decanoyl-ACPmalonyl-[acyl-carrier-protein] C-acyltransferase (decarboxylating) (3OAS9M10), EC 2.3.1.41
   9-methyl-decanoyl-ACP + H+ + Malonyl-[acyl-carrier protein] => 11-methyl-3-oxo-dodecanoyl-ACP + acyl carrier protein + CO2  (cytosol)
   Genes: (SOW_RS16730 or SOW_RS19525) and SOW_RS16755

16. 11-methyl-3-oxo-dodecanoyl-ACPNADP+ oxidoreductase (3OAR11M12), EC 1.1.1.100
   11-methyl-3-oxo-dodecanoyl-ACP + H+ + NADPH <=> 11-methyl-3-hydroxy-dodecanoyl-ACP + NADP+  (cytosol)
   Genes: SOW_RS16735

17. 11-methyl-3-hydroxy-dodecanoyl-ACP hydro-lyase (3HAD11M12), EC 4.2.1.59
   11-methyl-3-hydroxy-dodecanoyl-ACP => 11-methyl-trans-dodec-2-enoyl-ACP + H2O  (cytosol)

18. 11-methyl-trans-dodec-2-enoyl-ACPNAD+ oxidoreductase (A-specific) (EAR11M12x), EC 1.3.1.9
   11-methyl-trans-dodec-2-enoyl-ACP + H+ + NADH => 11-methyl-dodecanoyl-ACP + NAD+  (cytosol)
   Genes: SOW_RS19520

19. 11-methyl-dodecanoyl-ACPmalonyl-[acyl-carrier-protein] C-acyltransferase (decarboxylating) (3OAS11M12), EC 2.3.1.41
   11-methyl-dodecanoyl-ACP + H+ + Malonyl-[acyl-carrier protein] => 13-methyl-3-oxo-tetra-decanoyl-ACP + acyl carrier protein + CO2  (cytosol)
   Genes: SOW_RS16755 and (SOW_RS16730 or SOW_RS19525)

20. 13-methyl-3-oxo-tetra-decanoyl-ACPNADP+ oxidoreductase (3OAR13M14), EC 1.1.1.100
   13-methyl-3-oxo-tetra-decanoyl-ACP + H+ + NADPH <=> 13-methyl-3-hydroxy-tetra-decanoyl-ACP + NADP+  (cytosol)
   Genes: SOW_RS16735

21. 13-methyl-3-hydroxy-tetra-decanoyl-ACP hydro-lyase (3HAD13M14), EC 4.2.1.59
   13-methyl-3-hydroxy-tetra-decanoyl-ACP => 13-methyl-trans-tetra-dec-2-enoyl-ACP + H2O  (cytosol)

22. 13-methyl-trans-tetra-dec-2-enoyl-ACPNAD+ oxidoreductase (A-specific) (EAR13M14x), EC 1.3.1.9
   13-methyl-trans-tetra-dec-2-enoyl-ACP + H+ + NADH => 13-methyl-tetra-decanoyl-ACP + NAD+  (cytosol)
   Genes: SOW_RS19520

23. 13-methyl-tetra-decanoyl-ACPmalonyl-[acyl-carrier-protein] C-acyltransferase (decarboxylating) (3OAS13M14), EC 2.3.1.41
   13-methyl-tetra-decanoyl-ACP + H+ + Malonyl-[acyl-carrier protein] => 15-methyl-3-oxo-hexa-decanoyl-ACP + acyl carrier protein + CO2  (cytosol)
   Genes: SOW_RS16755 and (SOW_RS19525 or SOW_RS16730)

24. 15-methyl-3-oxo-hexa-decanoyl-ACPNADP+ oxidoreductase (3OAR15M16), EC 1.1.1.100
   15-methyl-3-oxo-hexa-decanoyl-ACP + H+ + NADPH <=> 15-methyl-3-hydroxy-hexa-decanoyl-ACP + NADP+  (cytosol)
   Genes: SOW_RS16735

25. 15-methyl-3-hydroxy-hexa-decanoyl-ACP hydro-lyase (3HAD15M16), EC 4.2.1.59
   15-methyl-3-hydroxy-hexa-decanoyl-ACP => 15-methyl-trans-hexa-dec-2-enoyl-ACP + H2O  (cytosol)

26. 15-methyl-trans-hexa-dec-2-enoyl-ACPNAD+ oxidoreductase (A-specific) (EAR15M16x), EC 1.3.1.9
   15-methyl-trans-hexa-dec-2-enoyl-ACP + H+ + NADH => 15-methyl-hexa-decanoyl-ACP + NAD+  (cytosol)
   Genes: SOW_RS19520

27. 4-methyl-3-oxo-hexanoyl-ACPmalonyl-[acyl-carrier-protein] C-acyltransferase (decarboxylating) (3OAS4M3O6), EC 2.3.1.41
   2-methylbutanoyl-ACP,2-methylbutyryl-ACP + H+ + Malonyl-[acyl-carrier protein] => 4-methyl-3-oxo-hexanoyl-ACP + acyl carrier protein + CO2  (cytosol)
   Genes: SOW_RS16755 and (SOW_RS19525 or SOW_RS16730)

28. 4-methyl-3-oxo-hexanoyl-ACPNADP+ oxidoreductase (3OAR4M6), EC 1.1.1.100
   4-methyl-3-oxo-hexanoyl-ACP + H+ + NADPH <=> 4-methyl-3-hydroxy-hexanoyl-ACP + NADP+  (cytosol)
   Genes: SOW_RS16735

29. 4-methyl-3-hydroxy-hexanoyl-ACP hydro-lyase (3HAD4M6), EC 4.2.1.59
   4-methyl-3-hydroxy-hexanoyl-ACP => 4-methyl-trans-hex-2-enoyl-ACP + H2O  (cytosol)

30. 4-methyl-trans-hex-2-enoyl-ACPNAD+ oxidoreductase (A-specific) (EAR4M6x), EC 1.3.1.9
   4-methyl-trans-hex-2-enoyl-ACP + H+ + NADH => 4-methyl-hexanoyl-ACP + NAD+  (cytosol)
   Genes: SOW_RS19520

31. 4-methyl-hexanoyl-ACPmalonyl-[acyl-carrier-protein] C-acyltransferase (decarboxylating) (3OAS4M6), EC 2.3.1.41
   4-methyl-hexanoyl-ACP + H+ + Malonyl-[acyl-carrier protein] => 6-methyl-3-oxo-octanoyl-ACP + acyl carrier protein + CO2  (cytosol)
   Genes: SOW_RS16755 and (SOW_RS19525 or SOW_RS16730)

32. 6-methyl-3-oxo-octanoyl-ACPNADP+ oxidoreductase (3OAR6M8), EC 1.1.1.100
   6-methyl-3-oxo-octanoyl-ACP + H+ + NADPH <=> 6-methyl-3-hydroxy-octanoyl-ACP + NADP+  (cytosol)
   Genes: SOW_RS16735

33. 6-methyl-3-hydroxy-octanoyl-ACP hydro-lyase (3HAD6M8), EC 4.2.1.59
   6-methyl-3-hydroxy-octanoyl-ACP => 6-methyl-trans-oct-2-enoyl-ACP + H2O  (cytosol)

34. 6-methyl-trans-oct-2-enoyl-ACPNAD+ oxidoreductase (A-specific) (EAR6M8x), EC 1.3.1.9
   6-methyl-trans-oct-2-enoyl-ACP + H+ + NADH => 6-methyl-octanoyl-ACP + NAD+  (cytosol)
   Genes: SOW_RS19520

35. 6-methyl-octanoyl-ACPmalonyl-[acyl-carrier-protein] C-acyltransferase (decarboxylating) (3OAS6M8), EC 2.3.1.41
   6-methyl-octanoyl-ACP + H+ + Malonyl-[acyl-carrier protein] => 8-methyl-3-oxo-decanoyl-ACP + acyl carrier protein + CO2  (cytosol)
   Genes: (SOW_RS19525 or SOW_RS16730) and SOW_RS16755

36. 8-methyl-3-oxo-decanoyl-ACPNADP+ oxidoreductase (3OAR8M10), EC 1.1.1.100
   8-methyl-3-oxo-decanoyl-ACP + H+ + NADPH <=> 8-methyl-3-hydroxy-decanoyl-ACP + NADP+  (cytosol)
   Genes: SOW_RS16735

37. 8-methyl-3-hydroxy-decanoyl-ACP hydro-lyase (3HAD8M10), EC 4.2.1.59
   8-methyl-3-hydroxy-decanoyl-ACP => 8-methyl-trans-dec-2-enoyl-ACP + H2O  (cytosol)

38. 8-methyl-trans-dec-2-enoyl-ACPNAD+ oxidoreductase (A-specific) (EAR8M10x), EC 1.3.1.9
   8-methyl-trans-dec-2-enoyl-ACP + H+ + NADH => 8-methyl-decanoyl-ACP + NAD+  (cytosol)
   Genes: SOW_RS19520

39. 8-methyl-decanoyl-ACPmalonyl-[acyl-carrier-protein] C-acyltransferase (decarboxylating) (3OAS8M10), EC 2.3.1.41
   8-methyl-decanoyl-ACP + H+ + Malonyl-[acyl-carrier protein] => 10-methyl-3-oxo-dodecanoyl-ACP + acyl carrier protein + CO2  (cytosol)
   Genes: (SOW_RS16730 or SOW_RS19525) and SOW_RS16755

40. 10-methyl-3-oxo-dodecanoyl-ACPNADP+ oxidoreductase (3OAR10M12), EC 1.1.1.100
   10-methyl-3-oxo-dodecanoyl-ACP + H+ + NADPH <=> 10-methyl-3-hydroxy-dodecanoyl-ACP + NADP+  (cytosol)
   Genes: SOW_RS16735

41. 10-methyl-3-hydroxy-dodecanoyl-ACP hydro-lyase (3HAD10M12), EC 4.2.1.59
   10-methyl-3-hydroxy-dodecanoyl-ACP => 10-methyl-trans-dodec-2-enoyl-ACP + H2O  (cytosol)

42. 10-methyl-trans-dodec-2-enoyl-ACPNAD+ oxidoreductase (A-specific) (EAR10M12x), EC 1.3.1.9
   10-methyl-trans-dodec-2-enoyl-ACP + H+ + NADH => 10-methyl-dodecanoyl-ACP + NAD+  (cytosol)
   Genes: SOW_RS19520

43. 10-methyl-dodecanoyl-ACPmalonyl-[acyl-carrier-protein] C-acyltransferase (decarboxylating) (3OAS10M12), EC 2.3.1.41
   10-methyl-dodecanoyl-ACP + H+ + Malonyl-[acyl-carrier protein] => 12-methyl-3-oxo-tetra-decanoyl-ACP + acyl carrier protein + CO2  (cytosol)
   Genes: SOW_RS16755 and (SOW_RS19525 or SOW_RS16730)

44. 12-methyl-3-oxo-tetra-decanoyl-ACPNADP+ oxidoreductase (3OAR12M14), EC 1.1.1.100
   12-methyl-3-oxo-tetra-decanoyl-ACP + H+ + NADPH <=> 12-methyl-3-hydroxy-tetra-decanoyl-ACP + NADP+  (cytosol)
   Genes: SOW_RS16735

45. 12-methyl-3-hydroxy-tetra-decanoyl-ACP hydro-lyase (3HAD12M14), EC 4.2.1.59
   12-methyl-3-hydroxy-tetra-decanoyl-ACP => 12-methyl-trans-tetra-dec-2-enoyl-ACP + H2O  (cytosol)

46. 12-methyl-trans-tetra-dec-2-enoyl-ACPNAD+ oxidoreductase (A-specific) (EAR12M14x), EC 1.3.1.9
   12-methyl-trans-tetra-dec-2-enoyl-ACP + H+ + NADH => 12-methyl-tetra-decanoyl-ACP + NAD+  (cytosol)
   Genes: SOW_RS19520

47. 12-methyl-tetra-decanoyl-ACPmalonyl-[acyl-carrier-protein] C-acyltransferase (decarboxylating) (3OAS12M14), EC 2.3.1.41
   12-methyl-tetra-decanoyl-ACP + H+ + Malonyl-[acyl-carrier protein] => 14-methyl-3-oxo-hexa-decanoyl-ACP + acyl carrier protein + CO2  (cytosol)
   Genes: SOW_RS16755 and (SOW_RS16730 or SOW_RS19525)

48. 14-methyl-3-oxo-hexa-decanoyl-ACPNADP+ oxidoreductase (3OAR14M16), EC 1.1.1.100
   14-methyl-3-oxo-hexa-decanoyl-ACP + H+ + NADPH <=> 14-methyl-3-hydroxy-hexa-decanoyl-ACP + NADP+  (cytosol)
   Genes: SOW_RS16735

49. 14-methyl-3-hydroxy-hexa-decanoyl-ACP hydro-lyase (3HAD14M16), EC 4.2.1.59
   14-methyl-3-hydroxy-hexa-decanoyl-ACP => 14-methyl-trans-hexa-dec-2-enoyl-ACP + H2O  (cytosol)

50. 14-methyl-trans-hexa-dec-2-enoyl-ACPNAD+ oxidoreductase (A-specific) (EAR14M16x), EC 1.3.1.9
   14-methyl-trans-hexa-dec-2-enoyl-ACP + H+ + NADH => 14-methyl-hexa-decanoyl-ACP + NAD+  (cytosol)
   Genes: SOW_RS19520

51. 10-methyl-trans-undec-2-enoyl-ACPNAD+ oxidoreductase (A-specific) (EAR10M11x), EC 1.3.1.9
   10-methyl-trans-undec-2-enoyl-ACP + H+ + NADH => 10-methyl-undecanoyl-ACP + NAD+  (cytosol)
   Genes: SOW_RS19520

52. 10-methyl-undecanoyl-ACPmalonyl-[acyl-carrier-protein] C-acyltransferase (decarboxylating) (3OAS10M11), EC 2.3.1.41
   10-methyl-undecanoyl-ACP + H+ + Malonyl-[acyl-carrier protein] => 12-methyl-3-oxo-tridecanoyl-ACP + acyl carrier protein + CO2  (cytosol)
   Genes: (SOW_RS19525 or SOW_RS16730) and SOW_RS16755

53. 12-methyl-3-oxo-tridecanoyl-ACPNADP+ oxidoreductase (3OAR12M13), EC 1.1.1.100
   12-methyl-3-oxo-tridecanoyl-ACP + H+ + NADPH <=> 12-methyl-3-hydroxy-tridecanoyl-ACP + NADP+  (cytosol)
   Genes: SOW_RS16735

54. 12-methyl-trans-tridec-2-enoyl-ACPNAD+ oxidoreductase (A-specific) (EAR12M13x), EC 1.3.1.9
   12-methyl-trans-tridec-2-enoyl-ACP + H+ + NADH => 12-methyl-tridecanoyl-ACP + NAD+  (cytosol)
   Genes: SOW_RS19520

55. 12-methyl-tridecanoyl-ACPmalonyl-[acyl-carrier-protein] C-acyltransferase (decarboxylating) (3OAS12M13), EC 2.3.1.41
   12-methyl-tridecanoyl-ACP + H+ + Malonyl-[acyl-carrier protein] => 14-methyl-3-oxo-pentadecanoyl-ACP + acyl carrier protein + CO2  (cytosol)
   Genes: (SOW_RS16730 or SOW_RS19525) and SOW_RS16755

56. 14-methyl-3-oxo-pentadecanoyl-ACPNADP+ oxidoreductase (3OAR14M15), EC 1.1.1.100
   14-methyl-3-oxo-pentadecanoyl-ACP + H+ + NADPH <=> 14-methyl-3-hydroxy-pentadecanoyl-ACP + NADP+  (cytosol)
   Genes: SOW_RS16735

57. 14-methyl-trans-pentadec-2-enoyl-ACPNAD+ oxidoreductase (A-specific) (EAR14M15x), EC 1.3.1.9
   14-methyl-trans-pentadec-2-enoyl-ACP + H+ + NADH => 14-methyl-pentadecanoyl-ACP + NAD+  (cytosol)
   Genes: SOW_RS19520

58. 4-methyl-trans-pent-2-enoyl-ACPNAD+ oxidoreductase (A-specific) (EAR4M5x), EC 1.3.1.9
   4-methyl-trans-pent-2-enoyl-ACP + H+ + NADH => 4-methyl-pentanoyl-ACP + NAD+  (cytosol)
   Genes: SOW_RS19520

59. 4-methyl-pentanoyl-ACPmalonyl-[acyl-carrier-protein] C-acyltransferase (decarboxylating) (3OAS4M5), EC 2.3.1.41
   4-methyl-pentanoyl-ACP + H+ + Malonyl-[acyl-carrier protein] => 6-methyl-3-oxo-heptanoyl-ACP + acyl carrier protein + CO2  (cytosol)
   Genes: SOW_RS16755 and (SOW_RS19525 or SOW_RS16730)

60. 6-methyl-3-oxo-heptanoyl-ACPNADP+ oxidoreductase (3OAR6M7), EC 1.1.1.100
   6-methyl-3-oxo-heptanoyl-ACP + H+ + NADPH <=> 6-methyl-3-hydroxy-heptanoyl-ACP + NADP+  (cytosol)
   Genes: SOW_RS16735

61. 6-methyl-trans-hept-2-enoyl-ACPNAD+ oxidoreductase (A-specific) (EAR6M7x), EC 1.3.1.9
   6-methyl-trans-hept-2-enoyl-ACP + H+ + NADH => 6-methyl-heptanoyl-ACP + NAD+  (cytosol)
   Genes: SOW_RS19520

62. 6-methyl-heptanoyl-ACPmalonyl-[acyl-carrier-protein] C-acyltransferase (decarboxylating) (3OAS6M7), EC 2.3.1.41
   6-methyl-heptanoyl-ACP + H+ + Malonyl-[acyl-carrier protein] => 8-methyl-3-oxo-nonanoyl-ACP + acyl carrier protein + CO2  (cytosol)
   Genes: (SOW_RS19525 or SOW_RS16730) and SOW_RS16755

63. 8-methyl-3-oxo-nonanoyl-ACPNADP+ oxidoreductase (3OAR8M9), EC 1.1.1.100
   8-methyl-3-oxo-nonanoyl-ACP + H+ + NADPH <=> 8-methyl-3-hydroxy-nonanoyl-ACP + NADP+  (cytosol)
   Genes: SOW_RS16735

64. 8-methyl-trans-non-2-enoyl-ACPNAD+ oxidoreductase (A-specific) (EAR8M9x), EC 1.3.1.9
   8-methyl-trans-non-2-enoyl-ACP + H+ + NADH => 8-methyl-nonanoyl-ACP + NAD+  (cytosol)
   Genes: SOW_RS19520

65. 8-methyl-nonanoyl-ACPmalonyl-[acyl-carrier-protein] C-acyltransferase (decarboxylating) (3OAS8M9), EC 2.3.1.41
   8-methyl-nonanoyl-ACP + H+ + Malonyl-[acyl-carrier protein] => 10-methyl-3-oxo-undecanoyl-ACP + acyl carrier protein + CO2  (cytosol)
   Genes: (SOW_RS19525 or SOW_RS16730) and SOW_RS16755

66. 10-methyl-3-oxo-undecanoyl-ACPNADP+ oxidoreductase (3OAR10M11), EC 1.1.1.100
   10-methyl-3-oxo-undecanoyl-ACP + H+ + NADPH <=> 10-methyl-3-hydroxy-undecanoyl-ACP + NADP+  (cytosol)
   Genes: SOW_RS16735

67. Fatty-Acid- Coenzyme A Ligase (Tetradecanoate) (FACOAL140i), EC 6.2.1.3
   ATP + CoA + tetradecanoate (n-C14:0) => AMP + Diphosphate + Tetradecanoyl-CoA (n-C14:0CoA)  (cytosol)
   Genes: SOW_RS20335

68. C160 Fatty Acid Activation (FACOAL160i), EC 6.2.1.3
   ATP + CoA + Hexadecanoate (n-C16:0) => AMP + Palmitoyl-CoA (n-C16:0CoA) + Diphosphate  (cytosol)
   Genes: SOW_RS20335

69. Fatty-Acid- Coenzyme A Ligase (Hexadecenoate) (FACOAL161)
   ATP + CoA + Hexadecenoate (n-C16:1) <=> AMP + Hexadecenoyl-CoA (n-C16:1CoA) + Diphosphate  (cytosol)
   Genes: SOW_RS20335

70. C180 Fatty Acid Activation (FACOAL180i), EC 6.2.1.3
   ATP + CoA + octadecanoate (n-C18:0) => AMP + Diphosphate + Stearoyl-CoA (n-C18:0CoA)  (cytosol)
   Genes: SOW_RS20335

71. C181 Fatty Acid Activation (FACOAL181i), EC 6.2.1.3
   ATP + CoA + octadecenoate (n-C18:1) => AMP + Octadecenoyl-CoA (n-C18:1CoA) + Diphosphate  (cytosol)
   Genes: SOW_RS20335

72. fatty-acid--CoA ligase (ANTEISO15) (FACOALAI15), EC 6.2.1.3
   ATP + CoA + Fatty acid (Anteiso-C15:0) <=> fa4coa,Anteiso-C15:0 CoA Anteisopentadecanoyl-CoA + AMP + Diphosphate  (cytosol)
   Genes: SOW_RS20335

73. fatty-acid--CoA ligase (ANTEISO17) (FACOALAI17), EC 6.2.1.3
   ATP + CoA + Fatty acid (Anteiso-C17:0) <=> fa12coa,Anteiso-C17:0 CoA Anteisoheptadecanoyl-CoA + AMP + Diphosphate  (cytosol)
   Genes: SOW_RS20335

74. fatty-acid--CoA ligase (ISO14) (FACOALI14), EC 6.2.1.3
   ATP + CoA + Fatty acid (Iso-C14:0) <=> AMP + fa1coa,Iso-C14:0 CoA Isotetradecanoyl-CoA + Diphosphate  (cytosol)
   Genes: SOW_RS20335

75. fatty-acid--CoA ligase (ISO15) (FACOALI15), EC 6.2.1.3
   ATP + CoA + Fatty acid (Iso-C15:0) <=> AMP + fa3coa,Iso-C15:0 CoA Isopentadecanoyl-CoA + Diphosphate  (cytosol)
   Genes: SOW_RS20335

76. fatty-acid--CoA ligase (ISO16) (FACOALI16), EC 6.2.1.3
   ATP + CoA + Fatty acid (iso-C16:0) <=> AMP + fa6coa,Iso-C16:0 CoA Isohexadecanoyl-CoA + Diphosphate  (cytosol)
   Genes: SOW_RS20335

77. fatty-acid--CoA ligase (ISO17) (FACOALI17), EC 6.2.1.3
   ATP + CoA + Fatty acid (Iso-C17:0) <=> AMP + fa11coa, Iso-C17:0 CoA Isoheptadecanoyl-CoA + Diphosphate  (cytosol)
   Genes: SOW_RS20335

78. beta-ketoacyl-ACP synthase (KAS14), EC 2.3.1.41
   Acetyl-ACP + H+ + Malonyl-[acyl-carrier protein] => acyl carrier protein + Acetoacetyl-ACP + CO2  (cytosol)
   Genes: SOW_RS16755 and (SOW_RS16730 or SOW_RS19525)

79. 3-oxoacyl-[acyl-carrier-protein] reductase (n-C4:0) (3OAR40), EC 1.1.1.100
   Acetoacetyl-ACP + H+ + NADPH <=> (3R)-3-Hydroxyacyl-[acyl-carrier protein] + NADP+  (cytosol)
   Genes: SOW_RS16735

80. 3-hydroxyacyl-[acyl-carrier-protein] dehydratase (n-C4:0) (3HAD40), EC 4.2.1.59
   (3R)-3-Hydroxyacyl-[acyl-carrier protein] => But-2-enoyl-[acyl-carrier protein] + H2O  (cytosol)

81. enoyl-[acyl-carrier-protein] reductase (NADH) (n-C4:0) (EAR40x), EC 1.3.1.9
   But-2-enoyl-[acyl-carrier protein] + H+ + NADH => Butyryl-ACP (n-C4:0ACP) + NAD+  (cytosol)
   Genes: SOW_RS19520

82. 3-oxoacyl-[acyl-carrier-protein] synthase (n-C6:0) (3OAS60), EC 2.3.1.41
   Butyryl-ACP (n-C4:0ACP) + H+ + Malonyl-[acyl-carrier protein] => 3-Oxohexanoyl-[acyl-carrier protein] + acyl carrier protein + CO2  (cytosol)
   Genes: (SOW_RS19525 or SOW_RS16730) and SOW_RS16755

83. 3-oxoacyl-[acyl-carrier-protein] reductase (n-C6:0) (3OAR60), EC 1.1.1.100
   3-Oxohexanoyl-[acyl-carrier protein] + H+ + NADPH <=> (R)-3-Hydroxyhexanoyl-[acyl-carrier protein] + NADP+  (cytosol)
   Genes: SOW_RS16735

84. 3-hydroxyacyl-[acyl-carrier-protein] dehydratase (n-C6:0) (3HAD60), EC 4.2.1.59
   (R)-3-Hydroxyhexanoyl-[acyl-carrier protein] => H2O + trans-Hex-2-enoyl-[acyl-carrier protein]  (cytosol)

85. enoyl-[acyl-carrier-protein] reductase (NADH) (n-C6:0) (EAR60x), EC 1.3.1.9
   H+ + NADH + trans-Hex-2-enoyl-[acyl-carrier protein] => Hexanoyl-ACP (n-C6:0ACP) + NAD+  (cytosol)
   Genes: SOW_RS19520

86. 3-oxoacyl-[acyl-carrier-protein] synthase (n-C8:0) (3OAS80), EC 2.3.1.41
   H+ + Hexanoyl-ACP (n-C6:0ACP) + Malonyl-[acyl-carrier protein] => 3-Oxooctanoyl-[acyl-carrier protein] + acyl carrier protein + CO2  (cytosol)
   Genes: (SOW_RS19525 or SOW_RS16730) and SOW_RS16755

87. 3-oxoacyl-[acyl-carrier-protein] reductase (n-C8:0) (3OAR80), EC 1.1.1.100
   3-Oxooctanoyl-[acyl-carrier protein] + H+ + NADPH <=> (R)-3-Hydroxyoctanoyl-[acyl-carrier protein] + NADP+  (cytosol)
   Genes: SOW_RS16735

88. 3-hydroxyacyl-[acyl-carrier-protein] dehydratase (n-C8:0) (3HAD80), EC 4.2.1.59
   (R)-3-Hydroxyoctanoyl-[acyl-carrier protein] => H2O + trans-Oct-2-enoyl-[acyl-carrier protein]  (cytosol)

89. enoyl-[acyl-carrier-protein] reductase (NADH) (n-C8:0) (EAR80x), EC 1.3.1.9
   H+ + NADH + trans-Oct-2-enoyl-[acyl-carrier protein] => NAD+ + Octanoyl-ACP (n-C8:0ACP)  (cytosol)
   Genes: SOW_RS19520

90. 3-oxoacyl-[acyl-carrier-protein] synthase (n-C10:0) (3OAS100), EC 2.3.1.41
   H+ + Malonyl-[acyl-carrier protein] + Octanoyl-ACP (n-C8:0ACP) => 3-Oxodecanoyl-[acyl-carrier protein] + acyl carrier protein + CO2  (cytosol)
   Genes: SOW_RS16755 and (SOW_RS16730 or SOW_RS19525)

91. 3-oxoacyl-[acyl-carrier-protein] reductase (n-C10:0) (3OAR100), EC 1.1.1.100
   3-Oxodecanoyl-[acyl-carrier protein] + H+ + NADPH <=> (R)-3-Hydroxydecanoyl-[acyl-carrier protein] + NADP+  (cytosol)
   Genes: SOW_RS16735

92. 3-hydroxyacyl-[acyl-carrier-protein] dehydratase (n-C10:0) (3HAD100), EC 4.2.1.59
   (R)-3-Hydroxydecanoyl-[acyl-carrier protein] => H2O + trans-Dec-2-enoyl-[acyl-carrier protein]  (cytosol)

93. enoyl-[acyl-carrier-protein] reductase (NADH) (n-C10:0) (EAR100x), EC 1.3.1.9
   H+ + NADH + trans-Dec-2-enoyl-[acyl-carrier protein] => Decanoyl-ACP (n-C10:0ACP) + NAD+  (cytosol)
   Genes: SOW_RS19520

94. 3-oxoacyl-[acyl-carrier-protein] synthase (n-C12:0) (3OAS120), EC 2.3.1.41
   Decanoyl-ACP (n-C10:0ACP) + H+ + Malonyl-[acyl-carrier protein] => 3-Oxododecanoyl-[acyl-carrier protein] + acyl carrier protein + CO2  (cytosol)
   Genes: SOW_RS16755 and (SOW_RS19525 or SOW_RS16730)

95. 3-oxoacyl-[acyl-carrier-protein] reductase (n-C12:0) (3OAR120), EC 1.1.1.100
   3-Oxododecanoyl-[acyl-carrier protein] + H+ + NADPH <=> (R)-3-Hydroxydodecanoyl-[acyl-carrier protein] + NADP+  (cytosol)
   Genes: SOW_RS16735

96. 3-hydroxyacyl-[acyl-carrier-protein] dehydratase (n-C12:0) (3HAD120), EC 4.2.1.59
   (R)-3-Hydroxydodecanoyl-[acyl-carrier protein] => H2O + trans-Dodec-2-enoyl-[acyl-carrier protein]  (cytosol)

97. enoyl-[acyl-carrier-protein] reductase (NADH) (n-C12:0) (EAR120x), EC 1.3.1.9
   H+ + NADH + trans-Dodec-2-enoyl-[acyl-carrier protein] => Dodecanoyl-ACP (n-C12:0ACP) + NAD+  (cytosol)
   Genes: SOW_RS19520

98. 3-oxoacyl-[acyl-carrier-protein] synthase (n-C14:0) (3OAS140), EC 2.3.1.41
   Dodecanoyl-ACP (n-C12:0ACP) + H+ + Malonyl-[acyl-carrier protein] => 3-Oxotetradecanoyl-[acyl-carrier protein] + acyl carrier protein + CO2  (cytosol)
   Genes: (SOW_RS19525 or SOW_RS16730) and SOW_RS16755

99. 3-oxoacyl-[acyl-carrier-protein] reductase (n-C14:0) (3OAR140), EC 1.1.1.100
   3-Oxotetradecanoyl-[acyl-carrier protein] + H+ + NADPH <=> (R)-3-Hydroxytetradecanoyl-[acyl-carrier protein] + NADP+  (cytosol)
   Genes: SOW_RS16735

100. 3-hydroxyacyl-[acyl-carrier-protein] dehydratase (n-C14:0) (3HAD140), EC 4.2.1.59
   (R)-3-Hydroxytetradecanoyl-[acyl-carrier protein] => H2O + trans-Tetradec-2-enoyl-[acyl-carrier protein]  (cytosol)

101. enoyl-[acyl-carrier-protein] reductase (NADH) (n-C14:0) (EAR140x), EC 1.3.1.9
   H+ + NADH + trans-Tetradec-2-enoyl-[acyl-carrier protein] => Myristoyl-ACP (n-C14:0ACP) + NAD+  (cytosol)
   Genes: SOW_RS19520

102. 3-oxoacyl-[acyl-carrier-protein] synthase (n-C16:0) (3OAS160), EC 2.3.1.41
   H+ + Malonyl-[acyl-carrier protein] + Myristoyl-ACP (n-C14:0ACP) => 3-Oxohexadecanoyl-[acyl-carrier protein] + acyl carrier protein + CO2  (cytosol)
   Genes: SOW_RS16755 and (SOW_RS16730 or SOW_RS19525)

103. 3-oxoacyl-[acyl-carrier-protein] reductase (n-C16:0) (3OAR160), EC 1.1.1.100
   3-Oxohexadecanoyl-[acyl-carrier protein] + H+ + NADPH <=> R-3-hydroxypalmitoyl-[acyl-carrier protein] + NADP+  (cytosol)
   Genes: SOW_RS16735

104. 3-hydroxyacyl-[acyl-carrier-protein] dehydratase (n-C16:0) (3HAD160), EC 4.2.1.59
   R-3-hydroxypalmitoyl-[acyl-carrier protein] => H2O + trans-Hexadec-2-enoyl-[acyl-carrier protein]  (cytosol)

105. enoyl-[acyl-carrier-protein] reductase (NADH) (n-C16:0) (EAR160x), EC 1.3.1.9
   H+ + NADH + trans-Hexadec-2-enoyl-[acyl-carrier protein] => NAD+ + Palmitoyl-ACP (n-C16:0ACP)  (cytosol)
   Genes: SOW_RS19520

106. 3-oxoacyl-[acyl-carrier-protein] synthase (n-C18:0) (3OAS180), EC 2.3.1.41
   H+ + Malonyl-[acyl-carrier protein] + Palmitoyl-ACP (n-C16:0ACP) => 3-Oxooctadecanoyl-[acyl-carrier protein] + acyl carrier protein + CO2  (cytosol)
   Genes: (SOW_RS16730 or SOW_RS19525) and SOW_RS16755

107. 3-oxoacyl-[acyl-carrier-protein] reductase (n-C18:0) (3OAR180), EC 1.1.1.100
   3-Oxooctadecanoyl-[acyl-carrier protein] + H+ + NADPH <=> (R)-3-Hydroxyoctadecanoyl-[acyl-carrier protein] + NADP+  (cytosol)
   Genes: SOW_RS16735

108. 3-hydroxyacyl-[acyl-carrier-protein] dehydratase (n-C18:0) (3HAD180), EC 4.2.1.59
   (R)-3-Hydroxyoctadecanoyl-[acyl-carrier protein] => H2O + trans-octadec-2-enoyl-[acyl-carrier protein]  (cytosol)

109. enoyl-[acyl-carrier-protein] reductase (NADH) (n-C18:0) (EAR180x), EC 1.3.1.9
   H+ + NADH + trans-octadec-2-enoyl-[acyl-carrier protein] => NAD+ + Octadecanoyl-ACP (n-C18:0ACP)  (cytosol)
   Genes: SOW_RS19520